Pentose phosphate pathway in Bifidobacterium adolescentis ATCC 15703
Subsystem of KBase model GCF_000010425.1, a genome-scale metabolic model of Bifidobacterium adolescentis ATCC 15703. It holds 12 reactions and 13 genes.
The model file names no subsystems; reactions are grouped by the subsystem or pathway that their identifiers have in BiGG, VMH, KEGG or MetaCyc, so a group may be only a fragment of its pathway.

1. ATP:D-ribose 5-phosphotransferase (rxn00772_c0), EC 2.7.1.15
   ATP + D-Ribose ⇌ ADP + H+ + ribose-5-phosphate  (cytosol)
   Genes: BAD_RS07810

2. D-ribose-5-phosphate aldose-ketose-isomerase (rxn00777_c0), EC 5.3.1.6
   ribose-5-phosphate ⇌ D-Ribulose5-phosphate  (cytosol)
   Genes: rpiA [BAD_RS01915]

3. D-Ribulose-5-phosphate 3-epimerase (rxn01116_c0), EC 5.1.3.1
   D-Ribulose5-phosphate ⇌ D-Xylulose5-phosphate  (cytosol)
   Genes: rpe [BAD_RS04225]

4. D-Xylulose 5-phosphate D-glyceraldehyde-3-phosphate-lyase (adding phosphate; acetyl-phosphate-forming) (rxn01187_c0), EC 4.1.2.22, 4.1.2.9
   Phosphate + D-Xylulose5-phosphate → H2O + Glyceraldehyde3-phosphate + Acetylphosphate  (cytosol)
   Genes: BAD_RS03665

5. sedoheptulose-7-phosphate:D-glyceraldehyde-3-phosphate glyceronetransferase (rxn01333_c0), EC 2.2.1.2
   Glyceraldehyde3-phosphate + Sedoheptulose7-phosphate ⇌ D-fructose-6-phosphate + D-Erythrose4-phosphate  (cytosol)
   Genes: tal [BAD_RS04445]

6. Sedoheptulose-7-phosphate:D-glyceraldehyde-3-phosphate glycolaldehyde transferase (rxn01200_c0), EC 2.2.1.1
   Glyceraldehyde3-phosphate + Sedoheptulose7-phosphate ⇌ ribose-5-phosphate + D-Xylulose5-phosphate  (cytosol)
   Genes: tkt [BAD_RS04440]

7. ATP:D-ribose-5-phosphate diphosphotransferase (rxn00770_c0), EC 2.7.6.1
   ATP + ribose-5-phosphate ⇌ AMP + H+ + PRPP  (cytosol)
   Genes: BAD_RS07805 and BAD_RS04815

8. Deoxyribokinase (rxn01987_c0), EC 2.7.1.15
   ADP + H+ + deoxyribose-5-phosphate ⇌ ATP + Thyminose  (cytosol)
   Genes: BAD_RS07810

9. ATP:D-Gluconate 6-phosphotransferase (rxn01275_c0), EC 2.7.1.12
   ATP + GLCN ⇌ ADP + H+ + 6-Phospho-D-gluconate  (cytosol)
   Genes: BAD_RS01050

10. 6-Phospho-D-gluconate:NADP+ 2-oxidoreductase (decarboxylating) (rxn01115_c0), EC 1.1.1.351, 1.1.1.44
   NADP + 6-Phospho-D-gluconate → NADPH + CO2 + D-Ribulose5-phosphate  (cytosol)
   Genes: gnd [BAD_RS01040] and gndA [BAD_RS03340]

11. beta-D-Glucose-6-phosphate:NADP+ 1-oxoreductase (rxn01975_c0), EC 1.1.1.49
   NADP + beta-D-Glucose 6-phosphate ⇌ NADPH + H+ + 6-phospho-D-glucono-1-5-lactone  (cytosol)
   Genes: zwf [BAD_RS03355]

12. 6-Phospho-D-glucono-1,5-lactone lactonohydrolase (rxn01476_c0), EC 3.1.1.31
   H2O + 6-phospho-D-glucono-1-5-lactone → H+ + 6-Phospho-D-gluconate  (cytosol)
   Genes: pgl [BAD_RS03345]